Amino acids and related molecules in Corynebacterium provencense SN15
Subsystem of EMBL GEMs Corynebacterium provencense SN15, a genome-scale metabolic model of Corynebacterium provencense SN15. It holds 4 reactions and 2 genes.
The model file names no subsystems; reactions are grouped by the subsystem or pathway that their identifiers have in BiGG, VMH, KEGG or MetaCyc, so a group may be only a fragment of its pathway.

reaction | equation | compartment | EC | gene rule | PMID
Imidazolonepropionase | H2O + 4-Imidazolone-5-propanoate → N-Formimidoyl-L-glutamate | cytosol | 3.5.2, 3.5.2.7 | WP_066590194.1 | -
Formimidoylglutamase | H2O + N-Formimidoyl-L-glutamate → L-Glutamate + Formamide | cytosol | 3.5.3.8 | - | -
5 deoxyribos 5 ylhomocysteinase | H2O + S-Ribosyl-L-homocysteine → L-Homocysteine + D-Ribose | cytosol | 4.4.1.21 | - | -
Tryptophanase  L cysteine | L-Cysteine + H2O → H+ + Hydrogen sulfide + Ammonium + Pyruvate | cytosol | 4.4.1.1, 4.4.1.28, 4.4.1.8 | WP_066585535.1 | -